Ribosome - Limosilactobacillus reuteri subsp. reuteri JCM 1112
KEGG pathway lrf03010
Organism: Limosilactobacillus reuteri subsp. reuteri JCM 1112 (Prokaryotes > Bacteria > Bacilli > Limosilactobacillus)
Projected from a reference pathway through KEGG orthologs, so not all of it need apply to this organism.
Class: Genetic Information Processing > Translation

## Genes
LAR_0733: 30S ribosomal protein S1 [K02945]
LAR_0657: 30S Ribosomal protein S2 [K02967]
LAR_1388: 30S ribosomal protein S3 [K02982]
LAR_0486: 30S ribosomal protein S4 [K02986]
LAR_1377: 30S ribosomal protein S5 [K02988]
LAR_0007: 30S ribosomal protein S6 [K02990]
LAR_1397: 30S ribosomal protein S7 [K02992]
LAR_1380: 30S ribosomal protein S8 [K02994]
LAR_1361: 30S ribosomal protein S9 [K02996]
LAR_1395: 30S ribosomal protein S10 [K02946]
LAR_1369: 30S ribosomal protein S11 [K02948]
LAR_1398: 30S ribosomal protein S12 [K02950]
LAR_1370: 30S ribosomal protein S13 [K02952]
LAR_1381: 30S ribosomal protein S14 [K02954]
LAR_1024: 30S ribosomal protein S14 [K02954]
LAR_0625: 30S ribosomal protein S15 [K02956]
LAR_1087: 30S ribosomal protein S16 [K02959]
LAR_1385: 50S ribosomal protein L17 [K02961]
LAR_0009: 30S ribosomal protein S18 [K02963]
LAR_1390: 30S ribosomal protein S19 [K02965]
LAR_0624: 30S ribosomal protein S20 [K02968]
LAR_0699: 30S ribosomal protein S21 [K02970]
LAR_0298: 50S ribosomal protein L1 [K02863]
LAR_1391: 50S ribosomal protein L2 [K02886]
LAR_1394: 50S ribosomal protein L3 [K02906]
LAR_1393: 50S ribosomal protein L4 [K02926]
LAR_1382: 50S ribosomal protein L5 [K02931]
LAR_1379: 50S ribosomal protein L6 [K02933]
LAR_0303: 50S ribosomal protein L7/L12 [K02935]
LAR_0011: 50S ribosomal protein L9 [K02939]
LAR_0302: 50S ribosomal protein L10 [K02864]
LAR_0297: 50S ribosomal protein L11 [K02867]
LAR_1362: 50S ribosomal protein L13 [K02871]
LAR_1384: 50S ribosomal protein L14 [K02874]
LAR_1375: 50S ribosomal protein L15 [K02876]
LAR_1387: 50S ribosomal protein L16 [K02878]
LAR_1367: 50S Ribosomal protein L17 [K02879]
LAR_1378: 50S ribosomal protein L18 [K02881]
LAR_1082: 50S ribosomal protein L19 [K02884]
LAR_1173: 50S ribosomal protein L20 [K02887]
LAR_1124: 50S ribosomal protein L21 [K02888]
LAR_1389: 50S ribosomal protein L22 [K02890]
LAR_1392: 50S ribosomal protein L23 [K02892]
LAR_1383: 50S ribosomal protein L24 [K02895]
LAR_1122: 50S ribosomal protein L27 [K02899]
LAR_1098: 50S ribosomal protein L28 [K02902]
LAR_1386: 50S ribosomal protein L29 [K02904]
LAR_1376: 50S ribosomal protein L30 [K02907]
LAR_0224: 50S ribosomal protein L31 [K02909]
LAR_1162: 50S ribosomal protein L32 [K02911]
LAR_0294: 50S ribosomal protein L33 [K02913]
LAR_1143: 50S ribosomal protein L33 [K02913]
LAR_1820: 50S ribosomal protein L34 [K02914]
LAR_1174: 50S ribosomal protein L35 [K02916]
LAR_1371: 50S ribosomal protein L36 [K02919]
LAR_16SrRNA01: 16S ribosomal RNA [K01977]
LAR_16SrRNA06: 16S ribosomal RNA [K01977]
LAR_16SrRNA05: 16S ribosomal RNA [K01977]
LAR_16SrRNA02: 16S ribosomal RNA [K01977]
LAR_16SrRNA03: 16S ribosomal RNA [K01977]
LAR_16SrRNA04: 16S ribosomal RNA [K01977]
LAR_23SrRNA01: 23S ribosomal RNA [K01980]
LAR_23SrRNA05: 23S ribosomal RNA [K01980]
LAR_23SrRNA02: 23S ribosomal RNA [K01980]
LAR_23SrRNA06: 23S ribosomal RNA [K01980]
LAR_23SrRNA03: 23S ribosomal RNA [K01980]
LAR_23SrRNA04: 23S ribosomal RNA [K01980]
LAR_5SrRNA01: 5S ribosomal RNA [K01985]
LAR_5SrRNA02: 5S ribosomal RNA [K01985]
LAR_5SrRNA06: 5S ribosomal RNA [K01985]
LAR_5SrRNA05: 5S ribosomal RNA [K01985]
LAR_5SrRNA04: 5S ribosomal RNA [K01985]
LAR_5SrRNA03: 5S ribosomal RNA [K01985]
